halo_keggmodel_40 (Halo-GEM): Propanoate metabolism
Organism: an organism that the file does not name
32 reactions and 61 genes.

reaction | equation | compartment | EC | gene rule | PMID
(2S,3R)-3-hydroxybutane-1,2,3-tricarboxylate pyruvate-lyase (succinate-forming) | (2S,3R)-3-Hydroxybutane-1,2,3-tricarboxylate ⇌ Pyruvate + Succinate | system | 4.1.3.30 | g3228 | -
L-Alanine:3-oxopropanoate aminotransferase | L-Alanine + 3-Oxopropanoate ⇌ Pyruvate + beta-Alanine | system | 2.6.1.18 | g2840 or g2210 or g1456 | -
beta-alanine:2-oxoglutarate aminotransferase | 2-Oxoglutarate + beta-Alanine ⇌ L-Glutamate + 3-Oxopropanoate | system | 2.6.1.19, 2.6.1.55 | g1461 or g2668 or g0505 or g2840 or g2210 or g1605 | -
3-Oxopropanoate:NAD+ oxidoreductase (decarboxylating, CoA-acetylating) | NAD+ + CoA + 3-Oxopropanoate ⇌ NADH + CO2 + Acetyl-CoA + H+ | system | 1.2.1.18, 1.2.1.27 | g1455 or g1505 or g0884 or g0820 | -
Acetyl-CoA:acetyl-CoA C-acetyltransferase | 2 Acetyl-CoA ⇌ CoA + Acetoacetyl-CoA | system | 2.3.1.9 | g2299 or g3280 or g3298 or g2206 | -
acetoacetyl-CoA:acetate CoA-transferase | Acetate + Acetoacetyl-CoA ⇌ Acetyl-CoA + Acetoacetate | system | 2.8.3.8 | g3925 or g2208 or g2209 | -
3-Oxopropanoate:NADP+ oxidoreductase (decarboxylating, CoA-acetylating) | NADP+ + CoA + 3-Oxopropanoate ⇌ NADPH + CO2 + Acetyl-CoA + H+ | system | 1.2.1.18 | g1455 or g1505 or g0884 or g0820 | -
acetyl-CoA:carbon-dioxide ligase (ADP-forming) | ATP + Acetyl-CoA + HCO3- ⇌ ADP + Orthophosphate + Malonyl-CoA | system | 6.4.1.2 | g0255 or g0079 or g2476 or g3638 or g0078 | -
Succinate:CoA ligase (ADP-forming) | ATP + CoA + Succinate ⇌ ADP + Orthophosphate + Succinyl-CoA | system | 6.2.1.5 | g3035 or g3034 | -
propanoate:CoA ligase (ADP-forming) | ATP + CoA + Propanoate ⇌ ADP + Orthophosphate + Propanoyl-CoA | system | 6.2.1.13 | g3843 | -
propanoyl-CoA:phosphate propanoyltransferase | Orthophosphate + Propanoyl-CoA ⇌ CoA + Propanoyl phosphate | system | 2.3.1.8, 2.3.1.222 | g0105 or g2904 | -
ATP:propanoate phosphotransferase | ATP + Propanoate ⇌ ADP + Propanoyl phosphate | system | 2.7.2.1, 2.7.2.15 | g2905 or g0103 | -
Propionyladenylate:CoA propionyltransferase | CoA + Propionyladenylate ⇌ AMP + Propanoyl-CoA | system | 6.2.1.1, 6.2.1.17 | g1128 or g3782 or g3282 | -
propanoyl-CoA:oxaloacetate C-propanoyltransferase (thioester-hydrolysing, 1-carboxyethyl-forming); | CoA + 2-Methylcitrate ⇌ H2O + Oxaloacetate + Propanoyl-CoA | system | 2.3.3.5 | g3229 | -
(S)-Methylmalonate semialdehyde:NAD+ oxidoreductase (CoA-propanoylating) | NAD+ + CoA + (S)-Methylmalonate semialdehyde ⇌ NADH + CO2 + H+ + Propanoyl-CoA | system | 1.2.1.27 | g1455 or g1505 or g0884 or g0820 | -
propanoyl-CoA:carbon-dioxide ligase (ADP-forming) | ATP + Propanoyl-CoA + HCO3- ⇌ ADP + Orthophosphate + (S)-Methylmalonyl-CoA | system | 6.4.1.3 | g0255 or g0079 or g0253 | -
propanoyl-CoA:electron-transfer flavoprotein 2,3-oxidoreductase | Propanoyl-CoA + Electron-transferring flavoprotein ⇌ Propenoyl-CoA + Reduced electron-transferring flavoprotein | system | 1.3.8.7 | g0245 or g3297 | -
3-Hydroxypropionyl-CoA hydro-lyase | 3-Hydroxypropionyl-CoA ⇌ H2O + Propenoyl-CoA | system | 4.2.1.17, 4.2.1.116 | g3307 or g2965 or g1729 or g1628 or g0244 or g2509 or g1178 | -
propanal:NAD+ oxidoreductase (CoA-propanoylating) | NAD+ + CoA + Propanal ⇌ NADH + H+ + Propanoyl-CoA | system | 1.2.1.87 | g2371 | -
glycerone-phosphate phosphate-lyase (methylglyoxal-forming) | Glycerone phosphate ⇌ Orthophosphate + Methylglyoxal | system | 4.2.3.3 | g3399 | -
ATP:propanoate adenylyltransferase | ATP + Propanoate ⇌ Diphosphate + Propionyladenylate | system | 6.2.1.1, 6.2.1.17 | g1128 or g3782 or g3282 | -
Propane-1,3-diol:NAD+ 1-oxidoreductase | NADH + H+ + Propanal → NAD+ + Propane-1-ol | system | 1.1.1.202 | g1556 | -
rxn02261 | CoA + 3-Hydroxypropanoate ⇌ H2O + 3-Hydroxypropionyl-CoA | system | 3.1.2.4 | g0244 | -
(2S,3R)-3-Hydroxybutane-1,2,3-tricarboxylate hydro-lyase | (2S,3R)-3-Hydroxybutane-1,2,3-tricarboxylate ⇌ H2O + (Z)-But-2-ene-1,2,3-tricarboxylate | system | 4.2.1.99 | g3689 or g3688 | -
propane,NADH:oxygen oxidoreductase (2-hydroxylating) | NADH + Oxygen + H+ + Propane → H2O + NAD+ + Propan-2-ol | system | 1.14.13.227 | g3586 | -
propan-2-ol:NAD+ oxidoreductase | NAD+ + Propan-2-ol ⇌ NADH + H+ + Acetone | system | 1.1.1.- | g2914 or g1068 | -
(2S,3S)-2-hydroxybutane-1,2,3-tricarboxylate hydro-lyase (2-methyl-trans-aconitate forming) | 2-Methylcitrate → H2O + 2-Methyl-trans-aconitate | system | 4.2.1.117 | g1297 or g3230 | -
R11264 | 2-Methyl-trans-aconitate → (Z)-But-2-ene-1,2,3-tricarboxylate | system | 5.3.3.- | g3231 | -
enzyme N6-(dihydrolipoyl)lysine:NAD+ oxidoreductase | NAD+ + Enzyme N6-(dihydrolipoyl)lysine ⇌ NADH + H+ + Enzyme N6-(lipoyl)lysine | system | 1.8.1.4 | g3033 or g2494 | -
R10997 | Enzyme N6-(lipoyl)lysine + 2-(alpha-Hydroxypropyl)thiamine diphosphate → Thiamin diphosphate + Enzyme N6-(S-propyldihydrolipoyl)lysine | system | 1.2.4.4 | g3756 or g3757 | -
R10996 | Thiamin diphosphate + 2-Oxobutanoate → CO2 + 2-(alpha-Hydroxypropyl)thiamine diphosphate | system | 1.2.4.4 | g3756 or g3757 | -
propanoyl-CoA:enzyme N6-(dihydrolipoyl)lysine S-propanoyltransferase | CoA + Enzyme N6-(S-propyldihydrolipoyl)lysine → Propanoyl-CoA + Enzyme N6-(dihydrolipoyl)lysine | system | 2.3.1.168 | g3758 | -